AGORA2 Streptococcus mitis SK569: Inositol phosphate metabolism
Organism: Streptococcus mitis SK569
6 reactions and 5 genes.

reaction | equation | compartment | EC | gene rule | PMID
HMR_6568: ATP:1D-Myo-Inositol-1, 3, 4, 6-Tetrakisphosphate 5-Phosphotransferase | ATP + myo-inositol 1,3,4,6-tetrakisphosphate(8-) => ADP + proton + myo-inositol 1,3,4,5,6-pentakisphosphate(10-) | cytosol | 2.7.1.140 | WP_000604306.1 or HMPREF9959_RS08180 | -
MINOHPPH: myo-Inositol-hexakisphosphate 6-phosphohydrolase | Water + myo-inositol hexakisphosphate(12-) <=> myo-inositol 1,3,4,5,6-pentakisphosphate(10-) + hydrogenphosphate | cytosol | - | HMPREF9959_RS10210 | -
MI1PP: Myo-Inositol 1-Phosphatase | Water + 1D-myo-inositol 1-phosphate(2-) => myo-inositol + hydrogenphosphate | cytosol | 3.1.3.25 | HMPREF9959_RS03810 | -
MI3PP: Myo-Inositol 3-Phosphatase | Water + 1D-myo-inositol 3-phosphate(2-) => myo-inositol + hydrogenphosphate | cytosol | 3.1.3.25 | HMPREF9959_RS03810 | -
MI4PP: Myo-Inositol 4-Phosphatase | Water + 1D-myo-inositol 4-phosphate(2-) => myo-inositol + hydrogenphosphate | cytosol | 3.1.3.25 | HMPREF9959_RS03810 | -
PMIPPT: ATP:1-phosphatidyl-1D-myo-inositol-4-phosphate 5-phosphotransferase | ATP + 1-phosphatidyl-1D-myo-inositol 4-phosphate(3-) <=> ADP + proton + phosphatidylinositol 4,5-bisphosphate | cytosol | - | WP_001151363.1 | -